Cardiolipin Biosynthesis CL(18:1(11Z)/18:0/22:5(4Z,7Z,10Z,13Z,16Z)/22:5(7Z,10Z,13Z,16Z,19Z)) (SMP0070425, PW071441)

Organism: Mus musculus
Category: Metabolic

Description
Cardiolipin (CL) is an important component of the inner mitochondrial membrane where it constitutes about 20% of the total lipid composition. It is essential for the optimal function of numerous enzymes that are involved in mitochondrial energy metabolism (Wikipedia). Cardiolipin biosynthesis occurs mainly in the mitochondria, but there also exists an alternative synthesis route for CDP-diacylglycerol that takes place in the endoplasmic reticulum. This second route may supplement this pathway. All membrane-localized enzymes are coloured dark green in the image. First, dihydroxyacetone phosphate (or glycerone phosphate) from glycolysis is used by the cytosolic enzyme glycerol-3-phosphate dehydrogenase [NAD(+)] to synthesize sn-glycerol 3-phosphate. Second, the mitochondrial outer membrane enzyme glycerol-3-phosphate acyltransferase esterifies an acyl-group to the sn-1 position of sn-glycerol 3-phosphate to form 1-acyl-sn-glycerol 3-phosphate (lysophosphatidic acid or LPA). Third, the enzyme 1-acyl-sn-glycerol-3-phosphate acyltransferase converts LPA into phosphatidic acid (PA or 1,2-diacyl-sn-glycerol 3-phosphate) by esterifying an acyl-group to the sn-2 position of the glycerol backbone. PA is then transferred to the inner mitochondrial membrane to continue cardiolipin synthesis. Fourth, magnesium-dependent phosphatidate cytidylyltransferase catalyzes the conversion of PA into CDP-diacylglycerol. Fifth, CDP-diacylglycerol--glycerol-3-phosphate 3-phosphatidyltransferase synthesizes phosphatidylglycerophosphate (PGP). Sixth, phosphatidylglycerophosphatase and protein-tyrosine phosphatase dephosphorylates PGP to form phosphatidylglycerol (PG). Last, cardiolipin synthase catalyzes the synthesis of cardiolipin by transferring a phosphatidyl group from a second CDP-diacylglycerol to PG. It requires a divalent metal cation cofactor.

Proteins
Glycerol-3-phosphate acyltransferase 1, mitochondrial (Gpam, Q61586); Phosphatidylglycerophosphatase and protein-tyrosine phosphatase 1 (Ptpmt1, Q66GT5); CDP-diacylglycerol--glycerol-3-phosphate 3-phosphatidyltransferase, mitochondrial (Pgs1, Q8BHF7); Phosphatidate cytidylyltransferase 2 (Cds2, Q99L43); 1-acyl-sn-glycerol-3-phosphate acyltransferase epsilon (Agpat5, Q9D1E8); Cardiolipin synthase (CMP-forming) (Crls1, Q80ZM8); Glycerol-3-phosphate dehydrogenase [NAD(+)], cytoplasmic (Gpd1, P13707)

Metabolites
CDP-DG(18:1(11Z)/18:0); CDP-DG(22:5(4Z,7Z,10Z,13Z,16Z)/22:5(7Z,10Z,13Z,16Z,19Z)); CL(18:1(11Z)/18:0/22:5(4Z,7Z,10Z,13Z,16Z)/22:5(7Z,10Z,13Z,16Z,19Z)); Coenzyme A; Cytidine monophosphate; Cytidine triphosphate; Dihydroxyacetone phosphate; Glycerol 3-phosphate; Hydrogen Ion; LPA(18:1(11Z)/0:0); NAD; NADH; PA(18:1(11Z)/18:0); PG(18:1(11Z)/18:0); PGP(18:1(11Z)/18:0); Phosphate; Pyrophosphate; Stearoyl-CoA; Water; cis-Vaccenoyl-CoA

Reactions and transport
1. NADH + Dihydroxyacetone phosphate + Hydrogen Ion => NAD + Glycerol 3-phosphate; enzyme: Glycerol-3-phosphate dehydrogenase [NAD(+)], cytoplasmic (Gpd1)
2. Glycerol 3-phosphate + cis-Vaccenoyl-CoA => Coenzyme A + LPA(18:1(11Z)/0:0); enzyme: Glycerol-3-phosphate acyltransferase 1, mitochondrial (Gpam)
3. Stearoyl-CoA + LPA(18:1(11Z)/0:0) => Coenzyme A + PA(18:1(11Z)/18:0); enzyme: 1-acyl-sn-glycerol-3-phosphate acyltransferase epsilon (Agpat5)
4. Transport: PA(18:1(11Z)/18:0) [Mitochondrial Outer Membrane] => PA(18:1(11Z)/18:0) [Mitochondrial Inner Membrane]
5. Cytidine triphosphate + PA(18:1(11Z)/18:0) => CDP-DG(18:1(11Z)/18:0) + Pyrophosphate; enzyme: Phosphatidate cytidylyltransferase 2 (Cds2); EC 2.7.7.41
6. CDP-DG(18:1(11Z)/18:0) + Glycerol 3-phosphate => Cytidine monophosphate + PGP(18:1(11Z)/18:0); enzyme: CDP-diacylglycerol--glycerol-3-phosphate 3-phosphatidyltransferase, mitochondrial (Pgs1); EC 2.7.8.5
7. Water + PGP(18:1(11Z)/18:0) => Phosphate + PG(18:1(11Z)/18:0); enzyme: Phosphatidylglycerophosphatase and protein-tyrosine phosphatase 1 (Ptpmt1)
8. CDP-DG(22:5(4Z,7Z,10Z,13Z,16Z)/22:5(7Z,10Z,13Z,16Z,19Z)) + PG(18:1(11Z)/18:0) => CL(18:1(11Z)/18:0/22:5(4Z,7Z,10Z,13Z,16Z)/22:5(7Z,10Z,13Z,16Z,19Z)) + Cytidine monophosphate; enzyme: Cardiolipin synthase (CMP-forming) (Crls1)

Linked pathways
Glycolysis via Dihydroxyacetone phosphate